Respiration in Helicobacter pylori Hp M6
Subsystem of AGORA2 Helicobacter pylori Hp M6, a genome-scale metabolic model of Helicobacter pylori Hp M6, version 2.01. It holds 6 reactions and 6 genes.
Reactions are grouped by the subsystem they have in other AGORA2 strains.

- ADP [cytoplasm] + 4 H+ [periplasm] + phosphate [cytoplasm] -> ATP [cytoplasm] + H2O [cytoplasm] + 3 H+ [cytoplasm]. ATP synthase (four protons for one ATP), periplasmatic, no gene assigned.
- 2 Ferrocytochrome C + 2 H+ + 0.5 O2 -> 2 Ferricytochrome c + H2O in the cytoplasm. cytochrome-c oxidase (2 protons) (EC 1.9.3.1), encoded by AYS15_RS02205 or AYS15_RS02200 or AYS15_RS02195 or AYS15_RS02190.
- 4 H+ [cytoplasm] + Menaquinol 8 [cytoplasm] + 0.5 O2 [cytoplasm] -> H2O [cytoplasm] + 4 H+ [periplasm] + Menaquinone 8 [cytoplasm]. Cytochrome oxidase, proton pump (Menaquinol), periplasmatic, no gene assigned.
- 2 Fe2+ + H+ + NAD+ <-> 2 Fe3+ + NADH in the cytoplasm. Fe2 NAD oxidoreductase, encoded by AYS15_RS02665.
- H+ + NADH + Riboflavin -> NAD+ + Reduced riboflavin in the cytoplasm. flavin reductase (NAD) (EC 1.5.1.36, 1.5.1.41), encoded by AYS15_RS04205.
- 4.5 H+ [cytoplasm] + NADH [cytoplasm] + Ubiquinone-8 [cytoplasm] -> 3.5 H+ [periplasm] + NAD+ [cytoplasm] + Ubiquinol-8 [cytoplasm]. NADH dehydrogenase (ubiquinone-8 & 3.5 protons), periplasmatic, no gene assigned.